Model Exported from COBRA Toolbox (qLSLab/integrate): Transport, Mitochondrial
Organism: an organism or community that the file does not name
43 reactions and 19 genes.
The model file names no subsystems; reactions are grouped by the subsystem or pathway that their identifiers have in BiGG, VMH, KEGG or MetaCyc, so a group may be only a fragment of its pathway.

- ATPm [mitochondrion] + ADPc [cytoplasm] → ATPc [cytoplasm] + ADPm [mitochondrion]. ANT (EC 2.7.4.6), encoded by HGNC:10991 or HGNC:10990 or HGNC:10992.
- O2c [cytoplasm] → O2m [mitochondrion]. TransportO2, no gene assigned.
- HMGCoAm [mitochondrion] → HMGCoAc [cytoplasm]. TransportHMGCoA, no gene assigned.
- isoleucinec [cytoplasm] → isoleucinem [mitochondrion]. TransportIle, no gene assigned. Closed in the default model.
- leucinec [cytoplasm] → leucinem [mitochondrion]. TransportLeu, no gene assigned.
- valinec [cytoplasm] → valinem [mitochondrion]. TransportVal, no gene assigned.
- serinec [cytoplasm] → serinem [mitochondrion]. TransportSer, no gene assigned.
- glycinem [mitochondrion] → glycinec [cytoplasm]. TransportGly, no gene assigned.
- 5_10methyleneTHFm [mitochondrion] → 5_10methyleneTHFc [cytoplasm]. mlthf Transport, no gene assigned.
- folatec [cytoplasm] → folatem [mitochondrion]. Transport_folate, encoded by HGNC:29683.
- formatec [cytoplasm] → formatem [mitochondrion]. TransportFormate, no gene assigned.
- carnitinem [mitochondrion] + palmitoyl_carnitinec [cytoplasm] → carnitinec [cytoplasm] + palmitoyl_carnitinem [mitochondrion]. translocase, encoded by HGNC:1421.
- aspartatem [mitochondrion] + 3sulfinoalaninec [cytoplasm] → aspartatec [cytoplasm] + 3sulfinoalaninem [mitochondrion]. Transport3SALA, encoded by HGNC:10983 or HGNC:10982.
- propCoAc [cytoplasm] → propCoAm [mitochondrion]. TransportPropCoA, no gene assigned.
- glycerol3Pc [cytoplasm] → glycerol3Pm [mitochondrion]. Transport_glycerol3P, no gene assigned.
- DHAPm [mitochondrion] → DHAPc [cytoplasm]. Transport_DHAP, no gene assigned.
- malatem [mitochondrion] + AKGc [cytoplasm] → malatec [cytoplasm] + AKGm [mitochondrion]. SLC25A11, encoded by HGNC:10981 or HGNC:10980.
- malatec [cytoplasm] + AKGm [mitochondrion] → malatem [mitochondrion] + AKGc [cytoplasm]. SLC25A11, encoded by HGNC:10981 or HGNC:10980.
- malatec [cytoplasm] + citratem [mitochondrion] + Hm [mitochondrion] → malatem [mitochondrion] + citratec [cytoplasm] + Hc [cytoplasm]. SLC25A1, encoded by HGNC:10979.
- pyruvatec [cytoplasm] + Hc [cytoplasm] → pyruvatem [mitochondrion] + Hm [mitochondrion]. MPC, encoded by HGNC:21606 or HGNC:24515 or HGNC:10922.
- Hm [mitochondrion] + lysinec [cytoplasm] → Hc [cytoplasm] + lysinem [mitochondrion]. TransportLys, encoded by HGNC:10985 or HGNC:22921.
- Hc [cytoplasm] + Pic [cytoplasm] → Hm [mitochondrion] + Pim [mitochondrion]. SLC25A2, encoded by HGNC:10989.
- pyruvatem [mitochondrion] + Hm [mitochondrion] → pyruvatec [cytoplasm] + Hc [cytoplasm]. MPC, encoded by HGNC:21606 or HGNC:24515 or HGNC:10922.
- glutamatec [cytoplasm] + Hc [cytoplasm] → glutamatem [mitochondrion] + Hm [mitochondrion]. GluCarrier, encoded by HGNC:19954 or HGNC:10988.
- glutamatec [cytoplasm] + aspartatem [mitochondrion] + Hc [cytoplasm] → glutamatem [mitochondrion] + aspartatec [cytoplasm] + Hm [mitochondrion]. GLAST, encoded by HGNC:10983 or HGNC:10982.
- Hc [cytoplasm] + citrullinem [mitochondrion] + ornithinec [cytoplasm] → Hm [mitochondrion] + citrullinec [cytoplasm] + ornithinem [mitochondrion]. ORNT, encoded by HGNC:10985 or HGNC:22921.
- Hc [cytoplasm] + 3mopc [cytoplasm] → Hm [mitochondrion] + 3mopm [mitochondrion]. Transport3mop, no gene assigned. Closed in the default model.
- Hc [cytoplasm] + 4mopc [cytoplasm] → Hm [mitochondrion] + 4mopm [mitochondrion]. Transport4mop, no gene assigned.
- Hc [cytoplasm] + 3mobc [cytoplasm] → Hm [mitochondrion] + 3mobm [mitochondrion]. Transport3mob, no gene assigned.
- Pim [mitochondrion] + GSHc [cytoplasm] → Pic [cytoplasm] + GSHm [mitochondrion]. TrasportGSH, encoded by HGNC:10980.
- fumaratem [mitochondrion] + Pic [cytoplasm] → fumaratec [cytoplasm] + Pim [mitochondrion]. SLC25A10, encoded by HGNC:10980.
- fumaratec [cytoplasm] + Pim [mitochondrion] → fumaratem [mitochondrion] + Pic [cytoplasm]. SLC25A10, encoded by HGNC:10980.
- fumaratem [mitochondrion] + succinatec [cytoplasm] → succinatem [mitochondrion] + fumaratec [cytoplasm]. FumSucAntiporter, encoded by HGNC:10980.
- CO2c [cytoplasm] → CO2m [mitochondrion]. TransportCO2, no gene assigned.
- CO2m [mitochondrion] → CO2c [cytoplasm]. TransportCO2, no gene assigned.
- GDPc [cytoplasm] + GTPm [mitochondrion] → GTPc [cytoplasm] + GDPm [mitochondrion]. GNT, encoded by HGNC:10992.
- GTPc [cytoplasm] + GDPm [mitochondrion] → GDPc [cytoplasm] + GTPm [mitochondrion]. GNT, encoded by HGNC:10992.
- H2Oc [cytoplasm] → H2Om [mitochondrion]. AQP8, encoded by HGNC:642.
- H2Om [mitochondrion] → H2Oc [cytoplasm]. AQP8, encoded by HGNC:642.
- NH3c [cytoplasm] → NH3m [mitochondrion]. TransportNH3, no gene assigned.
- NH3m [mitochondrion] → NH3c [cytoplasm]. TransportNH3, no gene assigned.
- Lglu5semialdehydem [mitochondrion] → Lglu5semialdehydec [cytoplasm]. TransportGLU5SA, no gene assigned.
- Lglu5semialdehydec [cytoplasm] → Lglu5semialdehydem [mitochondrion]. TransportGLU5SA, no gene assigned. Closed in the default model.